Bisphenol degradation in Cytophaga hutchinsonii (strain ATCC 33406 / NCIMB 9469)
Subsystem of Path2Models BMID000000140206, a genome-scale metabolic model of Cytophaga hutchinsonii (strain ATCC 33406 / NCIMB 9469). It holds 3 reactions and 3 genes.
The model assigns no subsystems; reactions are grouped by the KEGG pathway of their KEGG reaction, so a group may be only a fragment of its pathway. Arrows are two-way because the pipeline did not curate directions.

reaction | equation | compartment | EC | gene rule | PMID
MNXR16967_i: R06886 | dioxygen + 4,4'-dihydroxy-alpha-methylstilbene <=> 4'-hydroxyacetophenone + 4-hydroxybenzaldehyde | intracellular | 1.3.-.- | CHU_0562 | -
MNXR16972_i: R06891 | H(+) + NADH(2-) + 4'-hydroxyacetophenone <=> 4-(1-hydroxyethyl)phenol + NAD(+) | intracellular | 1.1.1.- | CHU_2193 | -
MNXR18600_i: R09105 | H(+) + 4-hydroxybenzoate + hydroquinone <=> 4-Hydroxyphenyl-4-hydroxybenzoate + H2O | intracellular | 3.1.1.- | CHU_1249 | -

Genes: CHU_0562, CHU_1249, CHU_2193